Organism: Mus musculus
Category: Metabolite Pathway / Metabolic

## Description
A triglyceride (TG, triacylglycerol, TAG, or triacylglyceride) is an ester derived from glycerol and three fatty acids. Triglycerides are the main constituents of body fat in humans and other animals, as well as vegetable fat. They are also present in the blood to enable the bidirectional transference of adipose fat and blood glucose from the liver, and are a major component of human skin oils. (Wikipedia) De novo biosynthesis of triglycerides is also known as the phosphatidic acid pathway, and it is mainly associated with the liver and adipose tissue. All membrane-localized enzymes are coloured dark green in the image. First, dihydroxyacetone phosphate (or glycerone phosphate) from glycolysis is used by the cytosolic enzyme glycerol-3-phosphate dehydrogenase [NAD(+)] to synthesize sn-glycerol 3-phosphate. Second, the mitochondrial outer membrane enzyme glycerol-3-phosphate acyltransferase esterifies an acyl-group to the sn-1 position of sn-glycerol 3-phosphate to form 1-acyl-sn-glycerol 3-phosphate (lysophosphatidic acid or LPA). The next three steps are localized to the endoplasmic reticulum membrane. The enzyme 1-acyl-sn-glycerol-3-phosphate acyltransferase converts LPA into phosphatidic acid (1,2-diacyl-sn-glycerol 3-phosphate) by esterifying an acyl-group to the sn-2 position of the glycerol backbone. Next, magnesium-dependent phosphatidate phosphatase catalyzes the conversion of phosphatidic acid into diacylglycerol. Last, the enzyme diacylglycerol O-acyltransferase synthesizes triacylglycerol from diacylglycerol and a fatty acyl-CoA.

## Reactions among these elements
1. Dihydroxyacetone phosphate + NADH => Glycerol 3-phosphate + NAD; catalysed by Glycerol-3-phosphate dehydrogenase [NAD(+)], cytoplasmic (Gpd1)
2. Isoheneicosanoyl-CoA + Glycerol 3-phosphate => Coenzyme A + LysoPA(i-21:0/0:0); catalysed by Glycerol-3-phosphate acyltransferase (Gpam)
3. LysoPA(i-21:0/0:0) + Isotetradecanoyl-CoA => Coenzyme A + PA(i-21:0/i-14:0); catalysed by 1-Acyl-sn-glycerol-3-phosphate acyltransferase (Agpat2)
4. PA(i-21:0/i-14:0) + Water => DG(i-21:0/i-14:0/0:0) + Phosphate; catalysed by Phosphatidate phosphatase (Lpin1)
5. DG(i-21:0/i-14:0/0:0) + Octanoyl-CoA => TG(i-21:0/i-14:0/8:0) + Coenzyme A; catalysed by Diacylglycerol O-acyltransferase

## Proteins
Glycerol-3-phosphate dehydrogenase [NAD(+)], cytoplasmic (Gpd1, P13707)

## Metabolites
Coenzyme A; DG(i-21:0/i-14:0/0:0); Dihydroxyacetone phosphate; Glycerol 3-phosphate; Hydrogen Ion; Isoheneicosanoyl-CoA; Isotetradecanoyl-CoA; LysoPA(i-21:0/0:0); NAD; NADH; Octanoyl-CoA; PA(i-21:0/i-14:0); Phosphate; TG(i-21:0/i-14:0/8:0); Water

## References
PMID 3027100, PMID 3755721, PMID 3015943, PMID 1721057, PMID 16682971, PMID 16141072, PMID 9299423, PMID 14656967, PMID 15367102, PMID 11792863, PMID 11138012, PMID 9789033

Pathway: De Novo Triacylglycerol Biosynthesis TG(i-21:0/i-14:0/8:0) (SMP0148516)